Mus musculus (SchroederLabWSU/ecMMU1868-TPS): Transport, extracellular (part 1 of 34)
Organism: Mus musculus
6163 reactions and 291 genes.

reaction | equation | compartment | EC | gene rule | PMID
11DOCRTSLte: Transport of 11-Deoxycortisol, Extracellular | 11-Deoxycortisol [cytoplasm] + ATP [cytoplasm] + H2O [cytoplasm] => 11-Deoxycortisol [extracellular] + ADP [cytoplasm] + H+ [cytoplasm] + Orthophosphate [cytoplasm] | several | - | Abcb1b | -
11DOCRTSTRNte: Transport of 11-Deoxycorticosterone, Extracellular | 11-Deoxycorticosterone [cytoplasm] + ATP [cytoplasm] + H2O [cytoplasm] => 11-Deoxycorticosterone [extracellular] + ADP [cytoplasm] + H+ [cytoplasm] + Orthophosphate [cytoplasm] | several | - | Abcb1b | -
12HARACHDte: Transport of 12 Hydroxy Arachidonic Acid, Extracellular Space, Active Transport | 12 Hydroxy Arachidonic Acid [cytoplasm] + ATP [cytoplasm] + H2O [cytoplasm] => 12 Hydroxy Arachidonic Acid [extracellular] + ADP [cytoplasm] + H+ [cytoplasm] + Orthophosphate [cytoplasm] | several | - | - | -
17AHPRGNLONEte: Transport of 17Alpha-Hydroxypregnenolone, Extracellular | 17Alpha-Hydroxypregnenolone [cytoplasm] + ATP [cytoplasm] + H2O [cytoplasm] => 17Alpha-Hydroxypregnenolone [extracellular] + ADP [cytoplasm] + H+ [cytoplasm] + Orthophosphate [cytoplasm] | several | - | Abcb1b | -
17AHPRGSTRNte: Transport of 17Alpha-Hydroxyprogesterone, Extracellular | 17Alpha-Hydroxyprogesterone [cytoplasm] + ATP [cytoplasm] + H2O [cytoplasm] => 17Alpha-Hydroxyprogesterone [extracellular] + ADP [cytoplasm] + H+ [cytoplasm] + Orthophosphate [cytoplasm] | several | - | Abcb1b | -
18HARACHDte: Transport of 18 Hydroxy Arachidonic Acid, Extracellular Space, Active Transport | 18 Hydroxy Arachidonic Acid [cytoplasm] + ATP [cytoplasm] + H2O [cytoplasm] => 18 Hydroxy Arachidonic Acid [extracellular] + ADP [cytoplasm] + H+ [cytoplasm] + Orthophosphate [cytoplasm] | several | - | - | -
1A25DHVITD3te_EXP_1: Transport As Vitamin D | Calcitriol [extracellular] => Calcitriol [cytoplasm] | several | - | Scarb1 | -
1A25DHVITD3te_EXP_2: Transport As Vitamin D | Calcitriol [extracellular] => Calcitriol [cytoplasm] | several | - | Cd36 | -
1A25DHVITD3te_EXP_3: Transport As Vitamin D | Calcitriol [extracellular] => Calcitriol [cytoplasm] | several | - | Npc1l1 | -
24_25DHVITD2t: 24,25-Dihydroxyvitamin D2 transport from cytoplasm | 24R,25-Dihyoxyvitamin D2 [cytoplasm] => 24R,25-Dihyoxyvitamin D2 [extracellular] | several | - | - | -
24_25DHVITD3t: 24,25-Dihydroxyvitamin D3 transport from cytoplasm | (24R)-24,25-Dihydroxycalciol [cytoplasm] => (24R)-24,25-Dihydroxycalciol [extracellular] | several | - | - | -
25HVITD2t: 25-hydroxyvitamin D2 transport from cytoplasm | 25-Hydroxyvitamin D2 [cytoplasm] => 25-Hydroxyvitamin D2 [extracellular] | several | - | - | -
25HVITD3t: 25-hydroxyvitamin D3 transport from cytoplasm | Calcidiol [cytoplasm] => Calcidiol [extracellular] | several | - | - | -
2M3HBUte: Transport of 2-Methyl-3-Hydroxy-Butyrate, Extracellular | 2-Methyl-3-Hydroxy-Butyrate [cytoplasm] => 2-Methyl-3-Hydroxy-Butyrate [extracellular] | several | - | - | -
2M3HVACte: Transport of 2-Methyl-3-Hydroxy-Valerate | 2-Methyl-3-Hydroxy-Valerate [cytoplasm] => 2-Methyl-3-Hydroxy-Valerate [extracellular] | several | - | - | -
3H3MGLTte: Transport of 3-Hydroxy-3-Methyl-Glutarate | 3-Hydroxy-3-Methyl-Glutarate [cytoplasm] => 3-Hydroxy-3-Methyl-Glutarate [extracellular] | several | - | - | -
3HADPACte: Transport of 3-Hydroxy-Adipate, Extracellular | 3-Hydroxy-Adipate [cytoplasm] => 3-Hydroxy-Adipate [extracellular] | several | - | - | -
3HIVActe: Transport of 3-Hydroxy-Isovalerate, Extracellular | 3-Hydroxyisovaleric Acid [cytoplasm] => 3-Hydroxyisovaleric Acid [extracellular] | several | - | - | -
3MGLUTACte: Transport of 3-Methyl-Glutaconate, Extracellular | 3-Methyl-Glutaconate [cytoplasm] => 3-Methyl-Glutaconate [extracellular] | several | - | - | -
3MGLUTRte: Transport of 3-Methyl-Glutarate | 3-Methyl-Glutarate [cytoplasm] => 3-Methyl-Glutarate [extracellular] | several | - | - | -
3MOX4HOXMte: Transport 3-Methoxy-4-Hydroxymandelate, Extracellular | 3-Methoxy-4-Hydroxymandelate [cytoplasm] => 3-Methoxy-4-Hydroxymandelate [extracellular] | several | - | - | -
3MTPte: Secretion of 3-Methyl-Thio-Propionate | 3-Methyl-Thio-Propionate [cytoplasm] => 3-Methyl-Thio-Propionate [extracellular] | several | - | - | -
3OHSEBACte: Transport of 3-Hydroxy-Sebacic Acid, Extracellular | 3-Hydroxy-Sebacic Acid [cytoplasm] => 3-Hydroxy-Sebacic Acid [extracellular] | several | - | - | -
3OHSUBACte: Transport of 3-Hydoxy-Suberic Acid, Extracellular | 3-Hydoxy-Suberic Acid [cytoplasm] => 3-Hydoxy-Suberic Acid [extracellular] | several | - | - | -
4GLU56DIHDINDt: Transport of 4-S-Glutathionyl-5, 6-Dihydroxyindoline | 4-S-Glutathionyl-5,6-Dihydroxyindoline [cytoplasm] + ATP [cytoplasm] + H2O [cytoplasm] => 4-S-Glutathionyl-5,6-Dihydroxyindoline [extracellular] + ADP [cytoplasm] + H+ [cytoplasm] + Orthophosphate [cytoplasm] | several | - | - | -
4HBZte: Transport of 4-Hydroxybenzoate, Extracellular Space | 4-Hydroxybenzoate [cytoplasm] => 4-Hydroxybenzoate [extracellular] | several | - | - | -
4OHBUTtce: Transport of 4-Hydroxy-Butyrate, Extracellular | 4-Hydroxy-Butyrate [cytoplasm] => 4-Hydroxy-Butyrate [extracellular] | several | - | - | -
4PYRDX: 4-Pyridoxal secretion | 4-Pyridoxate [cytoplasm] + ATP [cytoplasm] + H2O [cytoplasm] => 4-Pyridoxate [extracellular] + ADP [cytoplasm] + H+ [cytoplasm] + Orthophosphate [cytoplasm] | several | - | - | -
5ADTSTSTERONEGLCte: Glucuronidated compound transport | 5Alpha-Dihydrotestosterone Glucuronide [cytoplasm] + ATP [cytoplasm] + H2O [cytoplasm] => 5Alpha-Dihydrotestosterone Glucuronide [extracellular] + ADP [cytoplasm] + H+ [cytoplasm] + Orthophosphate [cytoplasm] | several | - | Abcc1 | -
5EIPENCte: Transport of 5, 8, 11, 14, 17-Eicosapentenoic Acid, Extracellular Space | 5,8,11,14,17-Eicosapentenoic Acid [cytoplasm] + ATP [cytoplasm] + H2O [cytoplasm] => 5,8,11,14,17-Eicosapentenoic Acid [extracellular] + ADP [cytoplasm] + H+ [cytoplasm] + Orthophosphate [cytoplasm] | several | - | - | -
5HTRPVESSEC_1_EXP_1: 5-Hydroxy-L-Tryptophan Secretion via Secretory Vesicle (ATP Driven) | 5-Hydroxy-L-Tryptophan [cytoplasm] + ATP [cytoplasm] + H2O [cytoplasm] => 5-Hydroxy-L-Tryptophan [extracellular] + ADP [cytoplasm] + H+ [cytoplasm] + Orthophosphate [cytoplasm] | several | - | Slc18a1 | -
5HTRPVESSEC_1_EXP_2: 5-Hydroxy-L-Tryptophan Secretion via Secretory Vesicle (ATP Driven) | 5-Hydroxy-L-Tryptophan [cytoplasm] + ATP [cytoplasm] + H2O [cytoplasm] => 5-Hydroxy-L-Tryptophan [extracellular] + ADP [cytoplasm] + H+ [cytoplasm] + Orthophosphate [cytoplasm] | several | - | Slc18a2 | -
5OHHEXAte: Transport of 5-Hydroxy-Hexanoate, Extracellular | 5-Hydroxyhexanoic Acid [cytoplasm] => 5-Hydroxyhexanoic Acid [extracellular] | several | - | - | -
6HOXMELATNte: 6-Hydroxymelatonin Diffusion, Cytosol | 6-Hydroxymelatonin [cytoplasm] => 6-Hydroxymelatonin [extracellular] | several | - | - | -
7OHOCTAte: Transport of 7-Hydroxy-Octanoate, Extracellular | 7-Hydroxy-Octanoate [cytoplasm] => 7-Hydroxy-Octanoate [extracellular] | several | - | - | -
ABTt: L arabinitol transport via passive diffusion | L-Arabinitol [cytoplasm] => L-Arabinitol [extracellular] | several | - | - | -
ACGALtr: N-Acetylgalactosamine Export | N-Acetyl-D-Galactosamine [cytoplasm] => N-Acetyl-D-Galactosamine [extracellular] | several | - | - | -
ACP1e_EXP_1: Acid phosphatase  extracellular  secreted | Flavin Mononucleotide + H2O => Orthophosphate + Riboflavin | extracellular | 3.1.3.102, 3.1.3.2 | Acp1 | -
RIBFLVt3: Riboflavin transport (ATP dependent) | ATP [cytoplasm] + H2O [cytoplasm] + Riboflavin [extracellular] => ADP [cytoplasm] + H+ [cytoplasm] + Orthophosphate [cytoplasm] + Riboflavin [cytoplasm] | several | - | Slc52a3 | -
RIBFLVt3o: Riboflavin transport out (ATP dependent) | ATP [cytoplasm] + H2O [cytoplasm] + Riboflavin [cytoplasm] => ADP [cytoplasm] + H+ [cytoplasm] + Orthophosphate [cytoplasm] + Riboflavin [extracellular] | several | - | Slc52a2 | -
r1106: Postulated transport reaction | Riboflavin [extracellular] => Riboflavin [cytoplasm] | several | - | - | -
r1106_REV: Postulated transport reaction (reversible) | Riboflavin [cytoplasm] => Riboflavin [extracellular] | several | - | - | -
ACP1e_EXP_2: Acid phosphatase  extracellular  secreted | Flavin Mononucleotide + H2O => Orthophosphate + Riboflavin | extracellular | 3.1.3.102, 3.1.3.2 | Akp3 | -
ACTYRte: Secretion of N-Acetyl-Tyrosine | N-Acetyl-Tyrosine [cytoplasm] => N-Acetyl-Tyrosine [extracellular] | several | - | - | -
ADPRIBt: ADPribose transport | Adenosine-5'-Diphosphate-Ribose [extracellular] => Adenosine-5'-Diphosphate-Ribose [cytoplasm] | several | - | Cd38 | -
AHANDROSTANGLCte: Glucuronidated compound transport | 3Alpha-Hydroxy-5Beta-Androstan-17-One 3-Glucosiduronic Acid [cytoplasm] + ATP [cytoplasm] + H2O [cytoplasm] => ADP [cytoplasm] + 3Alpha-Hydroxy-5Beta-Androstan-17-One 3-Glucosiduronic Acid [extracellular] + H+ [cytoplasm] + Orthophosphate [cytoplasm] | several | - | Abcc1 | -
ALAALAPEPT1tc: Transport of Alanylalanine by the apical PEPT1 amino acid transporters across the brush border cells of the enterocytes of the intestine and renal cells | D-Alanyl-D-Alanine [extracellular] + H+ [extracellular] => D-Alanyl-D-Alanine [cytoplasm] + H+ [cytoplasm] | several | - | Slc15a1 | -
ALAALACNc_EXP_1: Hydrolysis of Alanylalanine | D-Alanyl-D-Alanine + H2O => 2 L-Alanine | cytoplasm | - | Cndp1 | -
ALAALACNc_REV_EXP_1: Hydrolysis of Alanylalanine (reversible) | 2 L-Alanine => D-Alanyl-D-Alanine + H2O | cytoplasm | - | Cndp1 | -
ALAALACNc_EXP_2: Hydrolysis of Alanylalanine | D-Alanyl-D-Alanine + H2O => 2 L-Alanine | cytoplasm | - | Cndp2 | -
ALAALACNc_REV_EXP_2: Hydrolysis of Alanylalanine (reversible) | 2 L-Alanine => D-Alanyl-D-Alanine + H2O | cytoplasm | - | Cndp2 | -
ALAGLNexR_REV: L-alanine/glutamine reversible exchange (reversible) | L-Alanine [cytoplasm] + L-Glutamine [extracellular] => L-Alanine [extracellular] + L-Glutamine [cytoplasm] | several | - | Slc3a2 and Slc7a10 | -
4HPROLTASCT1: Exit of hydroxy-proline across the basolateral surface of enterocytes | Trans-4-Hydroxy-L-Proline [cytoplasm] + L-Alanine [extracellular] + Sodium [extracellular] => Trans-4-Hydroxy-L-Proline [extracellular] + L-Alanine [cytoplasm] + Sodium [cytoplasm] | several | - | Slc1a4 | -
4HPRO_LTte: Transport of trans-4-hydroxy-L-proline | Trans-4-Hydroxy-L-Proline [extracellular] => Trans-4-Hydroxy-L-Proline [mitochondrion] | several | - | - | -
4HPRO_LTte_REV: Transport of trans-4-hydroxy-L-proline (reversible) | Trans-4-Hydroxy-L-Proline [mitochondrion] => Trans-4-Hydroxy-L-Proline [extracellular] | several | - | - | -
4OHPROIMINOtc: Transport of L-OH-Proline by the apical IMINO amino acid transporters in kidney and intestine | Trans-4-Hydroxy-L-Proline [extracellular] + Chloride [extracellular] + 2 Sodium [extracellular] => Trans-4-Hydroxy-L-Proline [cytoplasm] + Chloride [cytoplasm] + 2 Sodium [cytoplasm] | several | - | Slc6a20a and Cltrn | -
BALAPAT1tc2_REV: Transport of 3-Ureidopropionate (reversible) | N-Carbamoyl-Beta-Alaninate [cytoplasm] + Chloride [cytoplasm] + 2 Sodium [cytoplasm] => N-Carbamoyl-Beta-Alaninate [extracellular] + Chloride [extracellular] + 2 Sodium [extracellular] | several | - | - | -
BALABETAtc2: Transport of 3-Ureidopropionate | N-Carbamoyl-Beta-Alaninate [extracellular] + H+ [extracellular] => N-Carbamoyl-Beta-Alaninate [cytoplasm] + H+ [cytoplasm] | several | - | - | -
BALABETAtc2_REV: Transport of 3-Ureidopropionate (reversible) | N-Carbamoyl-Beta-Alaninate [cytoplasm] + H+ [cytoplasm] => N-Carbamoyl-Beta-Alaninate [extracellular] + H+ [extracellular] | several | - | - | -
BALAPAT1tc2: Transport of 3-Ureidopropionate | N-Carbamoyl-Beta-Alaninate [extracellular] + Chloride [extracellular] + 2 Sodium [extracellular] => N-Carbamoyl-Beta-Alaninate [cytoplasm] + Chloride [cytoplasm] + 2 Sodium [cytoplasm] | several | - | - | -
CALAtr_REV: Transport of 3-Ureidopropionate (reversible) | N-Carbamoyl-Beta-Alaninate [cytoplasm] => N-Carbamoyl-Beta-Alaninate [extracellular] | several | - | - | -
CALAtr: Transport of 3-Ureidopropionate | N-Carbamoyl-Beta-Alaninate [extracellular] => N-Carbamoyl-Beta-Alaninate [cytoplasm] | several | - | - | -
BETBGTtc_REV: Betaine Transport by Bgt (reversible) | Chloride [cytoplasm] + Glycine Betaine [cytoplasm] + Sodium [cytoplasm] => Chloride [extracellular] + Glycine Betaine [extracellular] + Sodium [extracellular] | several | - | Slc6a12 | -
ALAATB0tc: Transport of L-Alanine into the intestinal cells by ATB0 transporter | L-Alanine [extracellular] + Chloride [extracellular] + 2 Sodium [extracellular] => L-Alanine [cytoplasm] + Chloride [cytoplasm] + 2 Sodium [cytoplasm] | several | - | Slc6a14 | -
ALAGLYexR_REV: L-alanine/glycine reversible exchange (reversible) | L-Alanine [cytoplasm] + Glycine [extracellular] => L-Alanine [extracellular] + Glycine [cytoplasm] | several | - | Slc7a10 and Slc3a2 | -
ALAASNNaEx: L-alanine/L-asparagine Na-dependent exchange (Ala-L in) | L-Alanine [extracellular] + L-Asparagine [cytoplasm] + Sodium [extracellular] => L-Alanine [cytoplasm] + L-Asparagine [extracellular] + Sodium [cytoplasm] | several | - | Slc1a5 | -
ALAPAT4te_REV: Transport of Alanine via Pat4 (reversible) | L-Alanine [cytoplasm] => L-Alanine [extracellular] | several | - | Slc36a4 | -
ALAB0AT3tc: Alanine Transport by B0At3 | L-Alanine [extracellular] + Chloride [extracellular] + Sodium [extracellular] => L-Alanine [cytoplasm] + Chloride [cytoplasm] + Sodium [cytoplasm] | several | - | Slc6a18 and Cltrn | -
ALAt2r_REV_EXP_1: L alanine reversible transport via proton symport (reversible) | L-Alanine [cytoplasm] + H+ [cytoplasm] => L-Alanine [extracellular] + H+ [extracellular] | several | - | Slc36a2 | -
ALACYSNaEx_EXP_1: L-alanine/L-cysteine Na-dependent exchange (Ala-L in) | L-Alanine [extracellular] + L-Cysteine [cytoplasm] + Sodium [extracellular] => L-Alanine [cytoplasm] + L-Cysteine [extracellular] + Sodium [cytoplasm] | several | - | Slc1a4 | -
ALAt2r_REV_EXP_2: L alanine reversible transport via proton symport (reversible) | L-Alanine [cytoplasm] + H+ [cytoplasm] => L-Alanine [extracellular] + H+ [extracellular] | several | - | Slc36a1 | -
ALACYSNaEx_EXP_2: L-alanine/L-cysteine Na-dependent exchange (Ala-L in) | L-Alanine [extracellular] + L-Cysteine [cytoplasm] + Sodium [extracellular] => L-Alanine [cytoplasm] + L-Cysteine [extracellular] + Sodium [cytoplasm] | several | - | Slc1a5 | -
ALAtN1_REV_EXP_1: Alanine transport (Na, H coupled) (reversible) | L-Alanine [cytoplasm] + H+ [extracellular] + 2 Sodium [cytoplasm] => L-Alanine [extracellular] + H+ [cytoplasm] + 2 Sodium [extracellular] | several | - | Slc38a5 | -
ALAGLNNaEx: L-alanine/L-glutamine Na-dependent exchange (Ala-L in) | L-Alanine [extracellular] + L-Glutamine [cytoplasm] + Sodium [extracellular] => L-Alanine [cytoplasm] + L-Glutamine [extracellular] + Sodium [cytoplasm] | several | - | Slc1a5 | -
ALAtN1_REV_EXP_2: Alanine transport (Na, H coupled) (reversible) | L-Alanine [cytoplasm] + H+ [extracellular] + 2 Sodium [cytoplasm] => L-Alanine [extracellular] + H+ [cytoplasm] + 2 Sodium [extracellular] | several | - | Slc38a3 | -
ALAGLNexR: L-alanine/glutamine reversible exchange | L-Alanine [extracellular] + L-Glutamine [cytoplasm] => L-Alanine [cytoplasm] + L-Glutamine [extracellular] | several | - | Slc3a2 and Slc7a10 | -
ASNALANaEx: L-alanine/L-asparagine Na-dependent exchange (Asn-L in) | L-Alanine [cytoplasm] + L-Asparagine [extracellular] + Sodium [extracellular] => L-Alanine [extracellular] + L-Asparagine [cytoplasm] + Sodium [cytoplasm] | several | - | Slc1a5 | -
ALAGLYexR: L-alanine/glycine reversible exchange | L-Alanine [extracellular] + Glycine [cytoplasm] => L-Alanine [cytoplasm] + Glycine [extracellular] | several | - | Slc7a10 and Slc3a2 | -
CYSALANaEx_EXP_1: L-alanine/L-cysteine Na-dependent exchange (Cys-L in) | L-Alanine [cytoplasm] + L-Cysteine [extracellular] + Sodium [extracellular] => L-Alanine [extracellular] + L-Cysteine [cytoplasm] + Sodium [cytoplasm] | several | - | Slc1a4 | -
ALAPAT4te: Transport of Alanine via Pat4 | L-Alanine [extracellular] => L-Alanine [cytoplasm] | several | - | Slc36a4 | -
CYSALANaEx_EXP_2: L-alanine/L-cysteine Na-dependent exchange (Cys-L in) | L-Alanine [cytoplasm] + L-Cysteine [extracellular] + Sodium [extracellular] => L-Alanine [extracellular] + L-Cysteine [cytoplasm] + Sodium [cytoplasm] | several | - | Slc1a5 | -
ALASERNaEx_EXP_1: L-alanine/L-serine Na-dependent exchange (Ala-L in) | L-Alanine [extracellular] + Sodium [extracellular] + L-Serine [cytoplasm] => L-Alanine [cytoplasm] + Sodium [cytoplasm] + L-Serine [extracellular] | several | - | Slc1a4 | -
CYSTALArBATtc: Transport of L-Cystine into the cell in exchange for L-Alanine by b0,+AT transporter at the apical surfaces of the membranes of small intestine and renal cells. | L-Alanine [cytoplasm] + L-Cystine [extracellular] => L-Alanine [extracellular] + L-Cystine [cytoplasm] | several | - | Slc7a9 and Slc3a1 | -
ALASERNaEx_EXP_2: L-alanine/L-serine Na-dependent exchange (Ala-L in) | L-Alanine [extracellular] + Sodium [extracellular] + L-Serine [cytoplasm] => L-Alanine [cytoplasm] + Sodium [cytoplasm] + L-Serine [extracellular] | several | - | Slc1a5 | -
GLNALANaEx: L-alanine/L-glutamine Na-dependent exchange (Gln-L in) | L-Alanine [cytoplasm] + L-Glutamine [extracellular] + Sodium [extracellular] => L-Alanine [extracellular] + L-Glutamine [cytoplasm] + Sodium [cytoplasm] | several | - | Slc1a5 | -
ALATHRNaEx_EXP_1: L-alanine/L-threonine Na-dependent exchange (Ala-L in) | L-Alanine [extracellular] + Sodium [extracellular] + L-Threonine [cytoplasm] => L-Alanine [cytoplasm] + Sodium [cytoplasm] + L-Threonine [extracellular] | several | - | Slc1a4 | -
ORNALArBATtc: Transport of L-Ornithine into the cell in exchange for L-Alanine by b0,+AT transporter at the apical surfaces of the membranes of small intestine and renal cells. | L-Alanine [cytoplasm] + Ornithine [extracellular] => L-Alanine [extracellular] + Ornithine [cytoplasm] | several | - | Slc7a9 and Slc3a1 | -
ALATHRNaEx_EXP_2: L-alanine/L-threonine Na-dependent exchange (Ala-L in) | L-Alanine [extracellular] + Sodium [extracellular] + L-Threonine [cytoplasm] => L-Alanine [cytoplasm] + Sodium [cytoplasm] + L-Threonine [extracellular] | several | - | Slc1a5 | -
SERALANaEx_EXP_1: L-alanine/L-serine Na-dependent exchange (Ser-L in) | L-Alanine [cytoplasm] + Sodium [extracellular] + L-Serine [extracellular] => L-Alanine [extracellular] + Sodium [cytoplasm] + L-Serine [cytoplasm] | several | - | Slc1a4 | -
ALAt2r_EXP_1: L alanine reversible transport via proton symport | L-Alanine [extracellular] + H+ [extracellular] => L-Alanine [cytoplasm] + H+ [cytoplasm] | several | - | Slc36a2 | -
SERALANaEx_EXP_2: L-alanine/L-serine Na-dependent exchange (Ser-L in) | L-Alanine [cytoplasm] + Sodium [extracellular] + L-Serine [extracellular] => L-Alanine [extracellular] + Sodium [cytoplasm] + L-Serine [cytoplasm] | several | - | Slc1a5 | -
ALAt2r_EXP_2: L alanine reversible transport via proton symport | L-Alanine [extracellular] + H+ [extracellular] => L-Alanine [cytoplasm] + H+ [cytoplasm] | several | - | Slc36a1 | -
THRALANaEx_EXP_1: L-alanine/L-threonine Na-dependent exchange (Thr-L in) | L-Alanine [cytoplasm] + Sodium [extracellular] + L-Threonine [extracellular] => L-Alanine [extracellular] + Sodium [cytoplasm] + L-Threonine [cytoplasm] | several | - | Slc1a4 | -
ALAt4_EXP_1: Alanine-Sodium symporter | L-Alanine [extracellular] + Sodium [extracellular] => L-Alanine [cytoplasm] + Sodium [cytoplasm] | several | - | Slc38a2 | -
THRALANaEx_EXP_2: L-alanine/L-threonine Na-dependent exchange (Thr-L in) | L-Alanine [cytoplasm] + Sodium [extracellular] + L-Threonine [extracellular] => L-Alanine [extracellular] + Sodium [cytoplasm] + L-Threonine [cytoplasm] | several | - | Slc1a5 | -
ALAt4_EXP_2: Alanine-Sodium symporter | L-Alanine [extracellular] + Sodium [extracellular] => L-Alanine [cytoplasm] + Sodium [cytoplasm] | several | - | Slc7a2 | -
r1559_REV: Amino Acid-Polyamine-Organocation (APC) TCDB:2.A.3.8.1 (reversible) | L-Alanine [cytoplasm] + L-Serine [extracellular] => L-Alanine [extracellular] + L-Serine [cytoplasm] | several | - | Slc7a5 | -
ALAt4_EXP_3: Alanine-Sodium symporter | L-Alanine [extracellular] + Sodium [extracellular] => L-Alanine [cytoplasm] + Sodium [cytoplasm] | several | - | Slc6a14 | -
r1560_REV: Amino Acid-Polyamine-Organocation (APC) TCDB:2.A.3.8.1 (reversible) | L-Alanine [cytoplasm] + L-Methionine [extracellular] => L-Alanine [extracellular] + L-Methionine [cytoplasm] | several | - | Slc7a5 | -
ALAt4_EXP_4: Alanine-Sodium symporter | L-Alanine [extracellular] + Sodium [extracellular] => L-Alanine [cytoplasm] + Sodium [cytoplasm] | several | - | Slc7a1 | -
r1561_REV: Amino Acid-Polyamine-Organocation (APC) TCDB:2.A.3.8.1 (reversible) | L-Alanine [cytoplasm] + L-Tryptophan [extracellular] => L-Alanine [extracellular] + L-Tryptophan [cytoplasm] | several | - | Slc7a5 | -
ALAt4_EXP_5: Alanine-Sodium symporter | L-Alanine [extracellular] + Sodium [extracellular] => L-Alanine [cytoplasm] + Sodium [cytoplasm] | several | - | Slc38a1 | -
r1562_REV: Amino Acid-Polyamine-Organocation (APC) TCDB:2.A.3.8.1 (reversible) | L-Alanine [cytoplasm] + L-Phenylalanine [extracellular] => L-Alanine [extracellular] + L-Phenylalanine [cytoplasm] | several | - | Slc7a5 | -
ALAt4_EXP_6: Alanine-Sodium symporter | L-Alanine [extracellular] + Sodium [extracellular] => L-Alanine [cytoplasm] + Sodium [cytoplasm] | several | - | Slc38a4 | -
r1563_REV: Amino Acid-Polyamine-Organocation (APC) TCDB:2.A.3.8.1 (reversible) | L-Alanine [cytoplasm] + L-Tyrosine [extracellular] => L-Alanine [extracellular] + L-Tyrosine [cytoplasm] | several | - | Slc7a5 | -
ALAt4_EXP_7: Alanine-Sodium symporter | L-Alanine [extracellular] + Sodium [extracellular] => L-Alanine [cytoplasm] + Sodium [cytoplasm] | several | - | Slc7a3 | -
r1564_REV: Amino Acid-Polyamine-Organocation (APC) TCDB:2.A.3.8.1 (reversible) | L-Alanine [cytoplasm] + L-Cysteine [extracellular] => L-Alanine [extracellular] + L-Cysteine [cytoplasm] | several | - | Slc7a5 | -
ALAt4_EXP_8: Alanine-Sodium symporter | L-Alanine [extracellular] + Sodium [extracellular] => L-Alanine [cytoplasm] + Sodium [cytoplasm] | several | - | Slc6a19 and Cltrn | -
r1565_REV: Amino Acid-Polyamine-Organocation (APC) TCDB:2.A.3.8.1 (reversible) | L-Alanine [cytoplasm] + L-Leucine [extracellular] => L-Alanine [extracellular] + L-Leucine [cytoplasm] | several | - | Slc7a5 | -
ALAt4_EXP_9: Alanine-Sodium symporter | L-Alanine [extracellular] + Sodium [extracellular] => L-Alanine [cytoplasm] + Sodium [cytoplasm] | several | - | Slc6a19 and Ace2 | -
r1566_REV: Amino Acid-Polyamine-Organocation (APC) TCDB:2.A.3.8.1 (reversible) | L-Alanine [cytoplasm] + L-Proline [extracellular] => L-Alanine [extracellular] + L-Proline [cytoplasm] | several | - | Slc7a5 | -
ALAtN1_EXP_1: Alanine transport (Na, H coupled) | L-Alanine [extracellular] + H+ [cytoplasm] + 2 Sodium [extracellular] => L-Alanine [cytoplasm] + H+ [extracellular] + 2 Sodium [cytoplasm] | several | - | Slc38a5 | -
r1567_REV: Amino Acid-Polyamine-Organocation (APC) TCDB:2.A.3.8.1 (reversible) | L-Alanine [cytoplasm] + L-Asparagine [extracellular] => L-Alanine [extracellular] + L-Asparagine [cytoplasm] | several | - | Slc7a5 | -
ALAtN1_EXP_2: Alanine transport (Na, H coupled) | L-Alanine [extracellular] + H+ [cytoplasm] + 2 Sodium [extracellular] => L-Alanine [cytoplasm] + H+ [extracellular] + 2 Sodium [cytoplasm] | several | - | Slc38a3 | -
r1568_REV: Amino Acid-Polyamine-Organocation (APC) TCDB:2.A.3.8.1 (reversible) | L-Alanine [cytoplasm] + L-Valine [extracellular] => L-Alanine [extracellular] + L-Valine [cytoplasm] | several | - | Slc7a5 | -
ALAyLATthc_EXP_1: Transport of Alanine by y+LAT1 or y+LAT2 with co-transporter of h in small intestine and kidney | L-Alanine [extracellular] + L-Arginine [cytoplasm] + H+ [extracellular] => L-Alanine [cytoplasm] + L-Arginine [extracellular] + H+ [cytoplasm] | several | - | Slc3a2 and Slc7a6 | -
r1569_REV: Amino Acid-Polyamine-Organocation (APC) TCDB:2.A.3.8.1 (reversible) | L-Alanine [cytoplasm] + L-Threonine [extracellular] => L-Alanine [extracellular] + L-Threonine [cytoplasm] | several | - | Slc7a5 | -
ALAyLATthc_EXP_2: Transport of Alanine by y+LAT1 or y+LAT2 with co-transporter of h in small intestine and kidney | L-Alanine [extracellular] + L-Arginine [cytoplasm] + H+ [extracellular] => L-Alanine [cytoplasm] + L-Arginine [extracellular] + H+ [cytoplasm] | several | - | Slc7a7 and Slc3a2 | -
r1570_REV: Amino Acid-Polyamine-Organocation (APC) TCDB:2.A.3.8.1 (reversible) | L-Alanine [cytoplasm] + L-Homoserine [extracellular] => L-Alanine [extracellular] + L-Homoserine [cytoplasm] | several | - | Slc7a5 | -
HMR_9605: HMR 9605 | L-Alanine [extracellular] + H+ [cytoplasm] + Sodium [extracellular] => L-Alanine [cytoplasm] + H+ [extracellular] + Sodium [cytoplasm] | several | - | Slc38a5 | -
r1571_REV: Amino Acid-Polyamine-Organocation (APC) TCDB:2.A.3.8.1 (reversible) | L-Alanine [cytoplasm] + L-Isoleucine [extracellular] => L-Alanine [extracellular] + L-Isoleucine [cytoplasm] | several | - | Slc7a5 | -
r1559: Amino Acid-Polyamine-Organocation (APC) TCDB:2.A.3.8.1 | L-Alanine [extracellular] + L-Serine [cytoplasm] => L-Alanine [cytoplasm] + L-Serine [extracellular] | several | - | Slc7a5 | -
r1672: Y+LAT2 Utilized transport | L-Alanine [cytoplasm] + Glycine [extracellular] + Sodium [extracellular] => L-Alanine [extracellular] + Glycine [cytoplasm] + Sodium [cytoplasm] | several | - | Slc7a6 | -
r1560: Amino Acid-Polyamine-Organocation (APC) TCDB:2.A.3.8.1 | L-Alanine [extracellular] + L-Methionine [cytoplasm] => L-Alanine [cytoplasm] + L-Methionine [extracellular] | several | - | Slc7a5 | -
r1733: Y+LAT2 Utilized transport | L-Alanine [cytoplasm] + L-Methionine [extracellular] + Sodium [extracellular] => L-Alanine [extracellular] + L-Methionine [cytoplasm] + Sodium [cytoplasm] | several | - | Slc7a6 | -
r1561: Amino Acid-Polyamine-Organocation (APC) TCDB:2.A.3.8.1 | L-Alanine [extracellular] + L-Tryptophan [cytoplasm] => L-Alanine [cytoplasm] + L-Tryptophan [extracellular] | several | - | Slc7a5 | -
r1748: Y+LAT2 Utilized transport | L-Alanine [cytoplasm] + Sodium [extracellular] + L-Tryptophan [extracellular] => L-Alanine [extracellular] + Sodium [cytoplasm] + L-Tryptophan [cytoplasm] | several | - | Slc7a6 | -
r1562: Amino Acid-Polyamine-Organocation (APC) TCDB:2.A.3.8.1 | L-Alanine [extracellular] + L-Phenylalanine [cytoplasm] => L-Alanine [cytoplasm] + L-Phenylalanine [extracellular] | several | - | Slc7a5 | -
r1763: Y+LAT2 Utilized transport | L-Alanine [cytoplasm] + Sodium [extracellular] + L-Phenylalanine [extracellular] => L-Alanine [extracellular] + Sodium [cytoplasm] + L-Phenylalanine [cytoplasm] | several | - | Slc7a6 | -
r1563: Amino Acid-Polyamine-Organocation (APC) TCDB:2.A.3.8.1 | L-Alanine [extracellular] + L-Tyrosine [cytoplasm] => L-Alanine [cytoplasm] + L-Tyrosine [extracellular] | several | - | Slc7a5 | -
r1778: Y+LAT2 Utilized transport | L-Alanine [cytoplasm] + Sodium [extracellular] + L-Tyrosine [extracellular] => L-Alanine [extracellular] + Sodium [cytoplasm] + L-Tyrosine [cytoplasm] | several | - | Slc7a6 | -
r1564: Amino Acid-Polyamine-Organocation (APC) TCDB:2.A.3.8.1 | L-Alanine [extracellular] + L-Cysteine [cytoplasm] => L-Alanine [cytoplasm] + L-Cysteine [extracellular] | several | - | Slc7a5 | -
r1808: Y+LAT2 Utilized transport | L-Alanine [cytoplasm] + L-Leucine [extracellular] + Sodium [extracellular] => L-Alanine [extracellular] + L-Leucine [cytoplasm] + Sodium [cytoplasm] | several | - | Slc7a6 | -
r1565: Amino Acid-Polyamine-Organocation (APC) TCDB:2.A.3.8.1 | L-Alanine [extracellular] + L-Leucine [cytoplasm] => L-Alanine [cytoplasm] + L-Leucine [extracellular] | several | - | Slc7a5 | -
r1823: Y+LAT2 Utilized transport | L-Alanine [cytoplasm] + Sodium [extracellular] + L-Proline [extracellular] => L-Alanine [extracellular] + Sodium [cytoplasm] + L-Proline [cytoplasm] | several | - | Slc7a6 | -
r1566: Amino Acid-Polyamine-Organocation (APC) TCDB:2.A.3.8.1 | L-Alanine [extracellular] + L-Proline [cytoplasm] => L-Alanine [cytoplasm] + L-Proline [extracellular] | several | - | Slc7a5 | -
r1853: Y+LAT2 Utilized transport | L-Alanine [cytoplasm] + Sodium [extracellular] + L-Valine [extracellular] => L-Alanine [extracellular] + Sodium [cytoplasm] + L-Valine [cytoplasm] | several | - | Slc7a6 | -
r1567: Amino Acid-Polyamine-Organocation (APC) TCDB:2.A.3.8.1 | L-Alanine [extracellular] + L-Asparagine [cytoplasm] => L-Alanine [cytoplasm] + L-Asparagine [extracellular] | several | - | Slc7a5 | -
r1883: Y+LAT2 Utilized transport | L-Alanine [cytoplasm] + L-Homoserine [extracellular] + Sodium [extracellular] => L-Alanine [extracellular] + L-Homoserine [cytoplasm] + Sodium [cytoplasm] | several | - | Slc7a6 | -
r1568: Amino Acid-Polyamine-Organocation (APC) TCDB:2.A.3.8.1 | L-Alanine [extracellular] + L-Valine [cytoplasm] => L-Alanine [cytoplasm] + L-Valine [extracellular] | several | - | Slc7a5 | -
r1898: Y+LAT2 Utilized transport | L-Alanine [cytoplasm] + L-Isoleucine [extracellular] + Sodium [extracellular] => L-Alanine [extracellular] + L-Isoleucine [cytoplasm] + Sodium [cytoplasm] | several | - | Slc7a6 | -
r1569: Amino Acid-Polyamine-Organocation (APC) TCDB:2.A.3.8.1 | L-Alanine [extracellular] + L-Threonine [cytoplasm] => L-Alanine [cytoplasm] + L-Threonine [extracellular] | several | - | Slc7a5 | -
r1993: Amino Acid-Polyamine-Organocation (APC) TCDB:2.A.3.8.15 | L-Alanine [cytoplasm] + L-Lysine [extracellular] => L-Alanine [extracellular] + L-Lysine [cytoplasm] | several | - | Slc7a9 | -
r1570: Amino Acid-Polyamine-Organocation (APC) TCDB:2.A.3.8.1 | L-Alanine [extracellular] + L-Homoserine [cytoplasm] => L-Alanine [cytoplasm] + L-Homoserine [extracellular] | several | - | Slc7a5 | -
r2009: Amino Acid-Polyamine-Organocation (APC) TCDB:2.A.3.8.15 | L-Alanine [cytoplasm] + L-Arginine [extracellular] => L-Alanine [extracellular] + L-Arginine [cytoplasm] | several | - | Slc7a9 | -
r1571: Amino Acid-Polyamine-Organocation (APC) TCDB:2.A.3.8.1 | L-Alanine [extracellular] + L-Isoleucine [cytoplasm] => L-Alanine [cytoplasm] + L-Isoleucine [extracellular] | several | - | Slc7a5 | -
r2041: Amino Acid-Polyamine-Organocation (APC) TCDB:2.A.3.8.15 | L-Alanine [cytoplasm] + L-Histidine [extracellular] => L-Alanine [extracellular] + L-Histidine [cytoplasm] | several | - | Slc7a9 | -
r1687: Y+LAT2 Utilized transport | L-Alanine [extracellular] + Glycine [cytoplasm] + Sodium [extracellular] => L-Alanine [cytoplasm] + Glycine [extracellular] + Sodium [cytoplasm] | several | - | Slc7a6 | -
r2057: Amino Acid-Polyamine-Organocation (APC) TCDB:2.A.3.8.15 | L-Alanine [cytoplasm] + L-Citrulline [extracellular] => L-Alanine [extracellular] + L-Citrulline [cytoplasm] | several | - | Slc7a9 | -
r1690: Y+LAT2 Utilized transport | L-Alanine [extracellular] + L-Methionine [cytoplasm] + Sodium [extracellular] => L-Alanine [cytoplasm] + L-Methionine [extracellular] + Sodium [cytoplasm] | several | - | Slc7a6 | -
METATB0tc: Transport of L-Methionine into the intestinal cells by ATB0 transporter | Chloride [extracellular] + L-Methionine [extracellular] + 2 Sodium [extracellular] => Chloride [cytoplasm] + L-Methionine [cytoplasm] + 2 Sodium [cytoplasm] | several | - | Slc6a14 | -
CE2026te: 3-Methyl-Crotonyl-Glycine Transport, Extracellular | 3-Methylcrotonoylglycine [cytoplasm] + Chloride [cytoplasm] + 3 Sodium [cytoplasm] => 3-Methylcrotonoylglycine [extracellular] + Chloride [extracellular] + 3 Sodium [extracellular] | several | - | Slc6a5 | -
CE2026te_REV: 3-Methyl-Crotonyl-Glycine Transport, Extracellular (reversible) | 3-Methylcrotonoylglycine [extracellular] + Chloride [extracellular] + 3 Sodium [extracellular] => 3-Methylcrotonoylglycine [cytoplasm] + Chloride [cytoplasm] + 3 Sodium [cytoplasm] | several | - | Slc6a5 | -
CE4968te: Isovalerylglycine Transport, Extracellular | Isovalerylglycine [cytoplasm] + Chloride [cytoplasm] + 3 Sodium [cytoplasm] => Isovalerylglycine [extracellular] + Chloride [extracellular] + 3 Sodium [extracellular] | several | - | Slc6a5 | -
CE4968te_REV: Isovalerylglycine Transport, Extracellular (reversible) | Isovalerylglycine [extracellular] + Chloride [extracellular] + 3 Sodium [extracellular] => Isovalerylglycine [cytoplasm] + Chloride [cytoplasm] + 3 Sodium [cytoplasm] | several | - | Slc6a5 | -
CE4970te: 2-Methylbutyrylglycine Transport, Extracellular | 2-Methylbutyrylglycine [cytoplasm] + Chloride [cytoplasm] + 3 Sodium [cytoplasm] => 2-Methylbutyrylglycine [extracellular] + Chloride [extracellular] + 3 Sodium [extracellular] | several | - | Slc6a5 | -
CE4970te_REV: 2-Methylbutyrylglycine Transport, Extracellular (reversible) | 2-Methylbutyrylglycine [extracellular] + Chloride [extracellular] + 3 Sodium [extracellular] => 2-Methylbutyrylglycine [cytoplasm] + Chloride [cytoplasm] + 3 Sodium [cytoplasm] | several | - | Slc6a5 | -
Clt_REV: Major Facilitator(MFS) TCDB:2.A.1.14.6 (reversible) | Chloride [cytoplasm] => Chloride [extracellular] | several | - | Cftr | -
ARGATB0tc: Transport of L-Arginine into the intestinal cells by ATB0 transporter | L-Arginine [extracellular] + Chloride [extracellular] + 2 Sodium [extracellular] => L-Arginine [cytoplasm] + Chloride [cytoplasm] + 2 Sodium [cytoplasm] | several | - | Slc6a14 | -
ARGORNt7_REV: Arginine/ornithine antiporter (reversible) | L-Arginine [cytoplasm] + Ornithine [extracellular] => L-Arginine [extracellular] + Ornithine [cytoplasm] | several | - | Slc7a6 | -
ARGB0AT3tc: Arginine Transport by B0At3 | L-Arginine [extracellular] + Chloride [extracellular] + Sodium [extracellular] => L-Arginine [cytoplasm] + Chloride [cytoplasm] + Sodium [cytoplasm] | several | - | Slc6a18 and Cltrn | -
ARGt5r_REV_EXP_1: ARGtiDF (reversible) | L-Arginine [cytoplasm] => L-Arginine [extracellular] | several | - | Slc7a1 | -
ARGLYSex: Arginine/Lysine exchanger (Arg in) | L-Arginine [extracellular] + L-Lysine [cytoplasm] => L-Arginine [cytoplasm] + L-Lysine [extracellular] | several | - | Slc7a6 and Slc3a2 | -
ARGt5r_REV_EXP_2: ARGtiDF (reversible) | L-Arginine [cytoplasm] => L-Arginine [extracellular] | several | - | Slc7a2 | -
ARGN1ASPMDte: Transport by Y+Lat-2 into Extracellular Space | N(1)-Acetylspermidine [cytoplasm] + L-Arginine [extracellular] => N(1)-Acetylspermidine [extracellular] + L-Arginine [cytoplasm] | several | - | Slc7a6 and Slc3a2 | -
ARGt5r_REV_EXP_3: ARGtiDF (reversible) | L-Arginine [cytoplasm] => L-Arginine [extracellular] | several | - | Slc7a3 | -
ARGORNt7: Arginine/ornithine antiporter | L-Arginine [extracellular] + Ornithine [cytoplasm] => L-Arginine [cytoplasm] + Ornithine [extracellular] | several | - | Slc7a6 | -
GLNyLATthc_EXP_1: Transport of Glutamine by y+LAT1 or y+LAT2 with co-transporter of h in small intestine and kidney | L-Arginine [cytoplasm] + L-Glutamine [extracellular] + H+ [extracellular] => L-Arginine [extracellular] + L-Glutamine [cytoplasm] + H+ [cytoplasm] | several | - | Slc3a2 and Slc7a6 | -
ARGt4: L-arginine transport in via sodium symport | L-Arginine [extracellular] + Sodium [extracellular] => L-Arginine [cytoplasm] + Sodium [cytoplasm] | several | - | Slc6a14 | -
GLNyLATthc_EXP_2: Transport of Glutamine by y+LAT1 or y+LAT2 with co-transporter of h in small intestine and kidney | L-Arginine [cytoplasm] + L-Glutamine [extracellular] + H+ [extracellular] => L-Arginine [extracellular] + L-Glutamine [cytoplasm] + H+ [cytoplasm] | several | - | Slc7a7 and Slc3a2 | -
ARGt5r_EXP_1: ARGtiDF | L-Arginine [extracellular] => L-Arginine [cytoplasm] | several | - | Slc7a1 | -
HISyLATtc_EXP_1: Transport of L-Histidine by y+LAT1 or y+LAT2 transporters in small intestine and kidney | L-Arginine [cytoplasm] + L-Histidine [extracellular] + Sodium [extracellular] => L-Arginine [extracellular] + L-Histidine [cytoplasm] + Sodium [cytoplasm] | several | - | Slc3a2 and Slc7a6 | -
ARGt5r_EXP_2: ARGtiDF | L-Arginine [extracellular] => L-Arginine [cytoplasm] | several | - | Slc7a2 | -
HISyLATtc_EXP_2: Transport of L-Histidine by y+LAT1 or y+LAT2 transporters in small intestine and kidney | L-Arginine [cytoplasm] + L-Histidine [extracellular] + Sodium [extracellular] => L-Arginine [extracellular] + L-Histidine [cytoplasm] + Sodium [cytoplasm] | several | - | Slc7a7 and Slc3a2 | -
ARGt5r_EXP_3: ARGtiDF | L-Arginine [extracellular] => L-Arginine [cytoplasm] | several | - | Slc7a3 | -
HISyLATthc_EXP_1: Transport of Histidine by y+LAT1 or y+LAT2 with co-transporter of h in small intestine and kidney | L-Arginine [cytoplasm] + H+ [extracellular] + L-Histidine [extracellular] => L-Arginine [extracellular] + H+ [cytoplasm] + L-Histidine [cytoplasm] | several | - | Slc3a2 and Slc7a6 | -
PTRCARGte: Putrescine Export via Putrescine/Arginine Exchanger | L-Arginine [extracellular] + Putrescine [cytoplasm] => L-Arginine [cytoplasm] + Putrescine [extracellular] | several | - | Slc3a2 and Slc7a7 | -
HISyLATthc_EXP_2: Transport of Histidine by y+LAT1 or y+LAT2 with co-transporter of h in small intestine and kidney | L-Arginine [cytoplasm] + H+ [extracellular] + L-Histidine [extracellular] => L-Arginine [extracellular] + H+ [cytoplasm] + L-Histidine [cytoplasm] | several | - | Slc7a7 and Slc3a2 | -
r1668: Y+LAT2 Utilized transport | L-Arginine [extracellular] + L-Histidine [cytoplasm] => L-Arginine [cytoplasm] + L-Histidine [extracellular] | several | - | Slc7a6 | -
LEUyLAThtc_EXP_1: Transport of Leucine by y+LAT1 or y+LAT2 with co-transporter of h in small intestine and kidney | L-Arginine [cytoplasm] + H+ [extracellular] + L-Leucine [extracellular] => L-Arginine [extracellular] + H+ [cytoplasm] + L-Leucine [cytoplasm] | several | - | Slc3a2 and Slc7a6 | -